Alanine and aspartate metabolism in Enterococcus faecalis TX0630
Subsystem of AGORA2 Enterococcus faecalis TX0630, a genome-scale metabolic model of Enterococcus faecalis TX0630, version 2.01. It holds 8 reactions and 9 genes.

reaction | equation | compartment | EC | gene rule | PMID
Argininosuccinate Lyase | N(omega)-(L-Arginino)succinate ⇌ L-arginine + Fumarate | cytosol | 4.3.2.1 | 749508.3.2736_25.peg | -
N-Acetyl-L-Aspartate Amidohydrolase | N-acetyl-L-aspartate(2-) + H2O → Acetate + L-aspartate | cytosol | 3.5.1.15 | HMPREF9511_RS05235 | -
L-aspartate 4-carboxy-lyase (L-alanine-forming) | L-aspartate + H+ ⇌ L-alanine + CO2 | cytosol | 4.1.1.12 | 749508.3.2263.peg | -
Alanine glyoxylate aminotransferase (irreversible) | L-alanine + glyoxylate → Glycine + Pyruvate | cytosol | 2.6.1.44 | HMPREF9511_RS09945 and HMPREF9511_RS09945 | -
Alanine Racemase | L-alanine ⇌ D-alanine | cytosol | 5.1.1.1 | 749508.3.2445.peg | -
D-alanine--D-alanine ligase (EC 6.3.2.4) | 2 D-alanine + ATP → ADP + D-Alanyl-D-alanine + H+ + phosphate | cytosol | 6.3.2.4 | - | -
Aspartate Transaminase | 2-Oxoglutarate + L-aspartate ⇌ L-glutamate + Oxaloacetate | cytosol | 2.6.1.1 | 749508.3.1054.peg or 749508.3.2405.peg or 749508.3.2633.peg | -
L-Asparagine Amidohydrolase / Cyanoamino Acid Metabolism / Nitrogen Metabolism Ec:3.5.1.1 Ec:3.5.1.38 | L-asparagine + H2O → L-aspartate + Ammonium | cytosol | 3.5.1.38 | 749508.3.2231_15.peg | -

Genes: HMPREF9511_RS09945, 749508.3.2445.peg, 749508.3.2736_25.peg, 749508.3.2263.peg, 749508.3.1054.peg, 749508.3.2405.peg, 749508.3.2633.peg, HMPREF9511_RS05235, 749508.3.2231_15.peg